De Novo Triacylglycerol Biosynthesis TG(22:0/18:1(11Z)/20:3(8Z,11Z,14Z)) (PW162896)

Organism: Bos taurus
Category: Metabolic
Propagated by homology from PW037062

Reactions among these elements:
1. Dihydroxyacetone phosphate + NADH => Glycerol 3-phosphate + NAD; catalysed by Glycerol-3-phosphate dehydrogenase [NAD(+)], cytoplasmic (GPD1)
2. Docosanoyl-CoA + Glycerol 3-phosphate => Coenzyme A + LysoPA(22:0/0:0); catalysed by Glycerol-3-phosphate acyltransferase (GNPAT)
3. LysoPA(22:0/0:0) + cis-Vaccenoyl-CoA => Coenzyme A + PA(22:0/18:1(11Z)); catalysed by 1-Acyl-sn-glycerol-3-phosphate acyltransferase
4. PA(22:0/18:1(11Z)) + Water => DG(22:0/18:1(11Z)/0:0) + Phosphate; catalysed by Phosphatidate phosphatase
5. DG(22:0/18:1(11Z)/0:0) + Dihomo-γ-Linolenoyl-CoA => TG(22:0/18:1(11Z)/20:3(8Z,11Z,14Z)) + Coenzyme A; catalysed by Diacylglycerol O-acyltransferase

Proteins:
Glycerol-3-phosphate dehydrogenase [NAD(+)], cytoplasmic (GPD1, Q5EA88)

Metabolites:
cis-Vaccenoyl-CoA; Coenzyme A; DG(22:0/18:1(11Z)/0:0); Dihomo-γ-Linolenoyl-CoA; Dihydroxyacetone phosphate; Docosanoyl-CoA; Glycerol 3-phosphate; Hydrogen Ion; LysoPA(22:0/0:0); NAD; NADH; PA(22:0/18:1(11Z)); Phosphate; TG(22:0/18:1(11Z)/20:3(8Z,11Z,14Z)); Water

Description:
A triglyceride (TG, triacylglycerol, TAG, or triacylglyceride) is an ester derived from glycerol and three fatty acids. Triglycerides are the main constituents of body fat in humans and other animals, as well as vegetable fat. They are also present in the blood to enable the bidirectional transference of adipose fat and blood glucose from the liver, and are a major component of human skin oils. (Wikipedia) De novo biosynthesis of triglycerides is also known as the phosphatidic acid pathway, and it is mainly associated with the liver and adipose tissue. All membrane-localized enzymes are coloured dark green in the image. First, dihydroxyacetone phosphate (or glycerone phosphate) from glycolysis is used by the cytosolic enzyme glycerol-3-phosphate dehydrogenase [NAD(+)] to synthesize sn-glycerol 3-phosphate. Second, the mitochondrial outer membrane enzyme glycerol-3-phosphate acyltransferase esterifies an acyl-group to the sn-1 position of sn-glycerol 3-phosphate to form 1-acyl-sn-glycerol 3-phosphate (lysophosphatidic acid or LPA). The next three steps are localized to the endoplasmic reticulum membrane. The enzyme 1-acyl-sn-glycerol-3-phosphate acyltransferase converts LPA into phosphatidic acid (1,2-diacyl-sn-glycerol 3-phosphate) by esterifying an acyl-group to the sn-2 position of the glycerol backbone. Next, magnesium-dependent phosphatidate phosphatase catalyzes the conversion of phosphatidic acid into diacylglycerol. Last, the enzyme diacylglycerol O-acyltransferase synthesizes triacylglycerol from diacylglycerol and a fatty acyl-CoA.